Drug metabolism in Campylobacter jejuni subsp jejuni 6399
Subsystem of AGORA2 Campylobacter jejuni subsp jejuni 6399, a genome-scale metabolic model of Campylobacter jejuni subsp jejuni 6399, version 2.01. It holds 5 reactions and 2 genes.

- Chloramphenicol + proton + Nicotinamide adenine dinucleotide phosphate - reduced <-> Water + Nicotinamide adenine dinucleotide phosphate + Nitrosochloramphenicol in the cytosol. Chloramphenicol Microbiota nitroreduction, encoded by 1111074.3.1087.peg or 1111074.3.1088.peg.
- 4 proton [cytosol] + 0.5 O2 [cytosol] + Ubiquinol-8 [cytosol] -> Water [cytosol] + 4 proton [periplasm] + Ubiquinone-8 [cytosol]. Cytochrome Cbb3 oxidase (Ubiquinol), periplasmatic, no gene assigned.
- Clonazepam + 3 proton + 3 Nicotinamide adenine dinucleotide phosphate - reduced <-> 7-Aminoclonazepam + 2 Water + 3 Nicotinamide adenine dinucleotide phosphate in the cytosol. Clonazepam Microbiota nitroreduction, encoded by 1111074.3.1087.peg or 1111074.3.1088.peg.
- ATP [cytosol] + Water [cytosol] + potassium [periplasm] -> ADP [cytosol] + proton [periplasm] + potassium [cytosol] + hydrogenphosphate [cytosol]. H+/K+ Gastric/Non-Gastric P-ATPase And ABC ATPase, periplasmatic (EC 3.6.3.10, 3.6.3.12), no gene assigned.
- 3 proton + 3 Nicotinamide adenine dinucleotide phosphate - reduced + Nitrazepam, Benzalin, Neozepam <-> 7-Amino Nitrozepam + 2 Water + 3 Nicotinamide adenine dinucleotide phosphate in the cytosol. Nitrazepam Microbiota nitroreduction, encoded by 1111074.3.1087.peg or 1111074.3.1088.peg.